Nitrogen metabolism in Escherichia coli O104 H4 str 11 4632 C4
Subsystem of AGORA2 Escherichia coli O104 H4 str 11 4632 C4, a genome-scale metabolic model of Escherichia coli O104 H4 str 11 4632 C4, version 2.01. It holds 7 reactions and 6 genes.

- Cyanate + H2O => Carbamate in the cytosol. carbamate hydro-lyase (EC 4.2.1.104), encoded by EUNG_RS24410 or WP_000616241.1.
- Carbamate + 2 H+ <=> CO2 + Ammonium in the cytosol. carbamate hydro-lyase (EC 4.2.1.104), encoded by WP_000616241.1 or EUNG_RS24410.
- Cyanate + H+ + Bicarbonate <=> Carbamate + CO2 in the cytosol. Cyanate C-N-lyase, encoded by WP_000616241.1 or EUNG_RS24410.
- H2O + NAD+ + Ammonium <=> 2 H+ + Hydroxylamine + NADH in the cytosol. NADH:hydroxylamine oxidoreductase, encoded by WP_000458817.1 or EUNG_RS21690.
- NADH + 2 Nitric oxide + 2 O2 => H+ + NAD+ + 2 Nitrate in the cytosol. nitric oxide dioxygenase (EC 1.14.12.17), encoded by 1068620.3.2828_88.peg.
- NADPH + 2 Nitric oxide + 2 O2 => H+ + NADP+ + 2 Nitrate in the cytosol. nitric oxide dioxygenase (EC 1.14.12.17), encoded by 1068620.3.2828_88.peg.
- H2O + 2 H+ + (-)-Ureidoglycolate => CO2 + glyoxylate + 2 Ammonium in the cytosol. Ureidoglycolate hydrolase (EC 3.5.3.19), encoded by EUNG_RS23630.